Biosynthesis of secondary metabolites - Francisella sp. LA112445 (part 1 of 2)
KEGG pathway frl01110
Organism: Francisella sp. LA112445 (Prokaryotes > Bacteria > other Gammaproteobacteria > Francisella)
The steps and any description are KEGG's general ones. This genome's genes are matched to them by orthology.
Class: Pathway map

## Valine/isoleucine biosynthesis, pyruvate => valine / 2-oxobutanoate => isoleucine (module M00019, complete in this genome)
Step 1: Pyruvate <=> (S)-2-Acetolactate. (S)-2-Acetolactate + CO2 <=> 2 Pyruvate (R00226, EC 2.2.1.6). Catalysed by acetolactate synthase I/II/III large subunit: ilvB (FIP56_04375), alsS (FIP56_06870); acetolactate synthase I/III small subunit: FIP56_04380.
Step 2: (S)-2-Acetolactate <=> 3-Hydroxy-3-methyl-2-oxobutanoic acid (R05071, EC 1.1.1.86). Catalysed by ketol-acid reductoisomerase: FIP56_08395.
Step 3: 3-Hydroxy-3-methyl-2-oxobutanoic acid <=> (R)-2,3-Dihydroxy-3-methylbutanoate. (R)-2,3-Dihydroxy-3-methylbutanoate + NADP+ <=> 3-Hydroxy-3-methyl-2-oxobutanoic acid + NADPH + H+ (R04440, EC 1.1.1.86). Catalysed by ketol-acid reductoisomerase: FIP56_08395.
Alternative to steps 2-3: (S)-2-Acetolactate => (R)-2,3-Dihydroxy-3-methylbutanoate. (R)-2,3-Dihydroxy-3-methylbutanoate + NADP+ <=> (S)-2-Acetolactate + NADPH + H+ (R04439, EC 1.1.1.86). Catalysed by ketol-acid reductoisomerase: FIP56_08395.
Step 4: (R)-2,3-Dihydroxy-3-methylbutanoate <=> 3-Methyl-2-oxobutanoic acid. (R)-2,3-Dihydroxy-3-methylbutanoate <=> 3-Methyl-2-oxobutanoic acid + H2O (R04441, EC 4.2.1.9). Catalysed by dihydroxy-acid dehydratase: ilvD (FIP56_04370).
Step 5: 3-Methyl-2-oxobutanoic acid <=> L-Valine. L-Valine + 2-Oxoglutarate <=> 3-Methyl-2-oxobutanoic acid + L-Glutamate (R01214, EC 2.6.1.42). Catalysed by branched-chain amino acid aminotransferase: FIP56_00220.
Step 6: New starting compound: 2-Oxobutanoate <=> (S)-2-Aceto-2-hydroxybutanoate. Pyruvate + 2-Oxobutanoate <=> (S)-2-Aceto-2-hydroxybutanoate + CO2 (R08648, EC 2.2.1.6). Catalysed by acetolactate synthase I/II/III large subunit: ilvB, alsS; acetolactate synthase I/III small subunit: FIP56_04380.
Step 7: (S)-2-Aceto-2-hydroxybutanoate <=> (R)-3-Hydroxy-3-methyl-2-oxopentanoate (R05069, EC 1.1.1.86). Catalysed by ketol-acid reductoisomerase: FIP56_08395.
Step 8: (R)-3-Hydroxy-3-methyl-2-oxopentanoate <=> (R)-2,3-Dihydroxy-3-methylpentanoate. (R)-2,3-Dihydroxy-3-methylpentanoate + NADP+ <=> (R)-3-Hydroxy-3-methyl-2-oxopentanoate + NADPH + H+ (R05068, EC 1.1.1.86). Catalysed by ketol-acid reductoisomerase: FIP56_08395.
Step 9: (R)-2,3-Dihydroxy-3-methylpentanoate <=> (S)-3-Methyl-2-oxopentanoic acid. (R)-2,3-Dihydroxy-3-methylpentanoate <=> (S)-3-Methyl-2-oxopentanoic acid + H2O (R05070, EC 4.2.1.9). Catalysed by dihydroxy-acid dehydratase: ilvD.
Step 10: (S)-3-Methyl-2-oxopentanoic acid <=> L-Isoleucine. L-Isoleucine + 2-Oxoglutarate <=> (S)-3-Methyl-2-oxopentanoic acid + L-Glutamate (R02199, EC 2.6.1.42). Catalysed by branched-chain amino acid aminotransferase: FIP56_00220.

## Histidine biosynthesis, PRPP => histidine (module M00026, complete in this genome)
Step 1: 5-Phospho-alpha-D-ribose 1-diphosphate <=> 1-(5-Phospho-D-ribosyl)-ATP. 1-(5-Phospho-D-ribosyl)-ATP + Diphosphate <=> ATP + 5-Phospho-alpha-D-ribose 1-diphosphate (R01071, EC 2.4.2.17). Catalysed by ATP phosphoribosyltransferase: FIP56_06735.
Step 2: 1-(5-Phospho-D-ribosyl)-ATP <=> Phosphoribosyl-AMP. 1-(5-Phospho-D-ribosyl)-ATP + H2O <=> Phosphoribosyl-AMP + Diphosphate (R04035, EC 3.6.1.31). Catalysed by phosphoribosyl-AMP cyclohydrolase / phosphoribosyl-ATP pyrophosphohydrolase: FIP56_06700.
Step 3: Phosphoribosyl-AMP <=> 5-(5-Phospho-D-ribosylaminoformimino)-1-(5-phosphoribosyl)-imidazole-4-carboxamide. Phosphoribosyl-AMP + H2O <=> 5-(5-Phospho-D-ribosylaminoformimino)-1-(5-phosphoribosyl)-imidazole-4-carboxamide (R04037, EC 3.5.4.19). Catalysed by phosphoribosyl-AMP cyclohydrolase / phosphoribosyl-ATP pyrophosphohydrolase: FIP56_06700.
Step 4: 5-(5-Phospho-D-ribosylaminoformimino)-1-(5-phosphoribosyl)-imidazole-4-carboxamide <=> N-(5'-Phospho-D-1'-ribulosylformimino)-5-amino-1-(5''-phospho-D-ribosyl)-4-imidazolecarboxamide (R04640, EC 5.3.1.16). Catalysed by phosphoribosylformimino-5-aminoimidazole carboxamide ribotide isomerase: hisA (FIP56_06710).
Step 5: N-(5'-Phospho-D-1'-ribulosylformimino)-5-amino-1-(5''-phospho-D-ribosyl)-4-imidazolecarboxamide <=> D-erythro-1-(Imidazol-4-yl)glycerol 3-phosphate. N-(5'-Phospho-D-1'-ribulosylformimino)-5-amino-1-(5''-phospho-D-ribosyl)-4-imidazolecarboxamide + L-Glutamine <=> D-erythro-1-(Imidazol-4-yl)glycerol 3-phosphate + 1-(5'-Phosphoribosyl)-5-amino-4-imidazolecarboxamide + L-Glutamate (R04558, EC 4.3.2.10). Catalysed by imidazole glycerol-phosphate synthase subunit HisF: hisF (FIP56_02805), hisF (FIP56_06705); imidazole glycerol-phosphate synthase subunit HisH: hisH (FIP56_02800), hisH (FIP56_06715).
Step 6: D-erythro-1-(Imidazol-4-yl)glycerol 3-phosphate <=> 3-(Imidazol-4-yl)-2-oxopropyl phosphate. D-erythro-1-(Imidazol-4-yl)glycerol 3-phosphate <=> 3-(Imidazol-4-yl)-2-oxopropyl phosphate + H2O (R03457, EC 4.2.1.19). Catalysed by imidazoleglycerol-phosphate dehydratase / histidinol-phosphatase: hisB (FIP56_06720).
Step 7: 3-(Imidazol-4-yl)-2-oxopropyl phosphate <=> L-Histidinol phosphate. L-Histidinol phosphate + 2-Oxoglutarate <=> 3-(Imidazol-4-yl)-2-oxopropyl phosphate + L-Glutamate (R03243, EC 2.6.1.9). Catalysed by histidinol-phosphate aminotransferase: hisC (FIP56_06725).
Step 8: L-Histidinol phosphate <=> L-Histidinol. L-Histidinol phosphate + H2O <=> L-Histidinol + Orthophosphate (R03013, EC 3.1.3.15). Catalysed by imidazoleglycerol-phosphate dehydratase / histidinol-phosphatase: hisB.
Step 9: L-Histidinol <=> L-Histidinal. L-Histidinol + NAD+ <=> L-Histidinal + NADH + H+ (R03012, EC 1.1.1.23). Catalysed by histidinol dehydrogenase: hisD (FIP56_06730).
Step 10: L-Histidinal <=> L-Histidine. L-Histidinal + H2O + NAD+ <=> L-Histidine + NADH + H+ (R01163, EC 1.1.1.23). Catalysed by histidinol dehydrogenase: hisD.

## Shikimate pathway, phosphoenolpyruvate + erythrose-4P => chorismate (module M00022, complete in this genome)
Step 1: Phosphoenolpyruvate + D-Erythrose 4-phosphate <=> 2-Dehydro-3-deoxy-D-arabino-heptonate 7-phosphate. Phosphoenolpyruvate + D-Erythrose 4-phosphate + H2O <=> 2-Dehydro-3-deoxy-D-arabino-heptonate 7-phosphate + Orthophosphate (R01826, EC 2.5.1.54). Catalysed by 3-deoxy-7-phosphoheptulonate synthase: FIP56_06125.
Step 2: 2-Dehydro-3-deoxy-D-arabino-heptonate 7-phosphate <=> 3-Dehydroquinate. 2-Dehydro-3-deoxy-D-arabino-heptonate 7-phosphate <=> 3-Dehydroquinate + Orthophosphate (R03083, EC 4.2.3.4). Catalysed by 3-dehydroquinate synthase: FIP56_04915.
Step 3: 3-Dehydroquinate <=> 3-Dehydroshikimate. 3-Dehydroquinate <=> 3-Dehydroshikimate + H2O (R03084, EC 4.2.1.10). Catalysed by 3-dehydroquinate dehydratase II: aroQ (FIP56_03205).
Step 4: 3-Dehydroshikimate <=> Shikimate. Shikimate + NADP+ <=> 3-Dehydroshikimate + NADPH + H+ (R02413, EC 1.1.1.25). Catalysed by shikimate dehydrogenase: aroE (FIP56_00300).
Step 5: Shikimate <=> Shikimate 3-phosphate. ATP + Shikimate <=> ADP + Shikimate 3-phosphate (R02412, EC 2.7.1.71). Catalysed by shikimate kinase: aroK (FIP56_04910).
Step 6: Shikimate 3-phosphate <=> 5-O-(1-Carboxyvinyl)-3-phosphoshikimate. Phosphoenolpyruvate + Shikimate 3-phosphate <=> Orthophosphate + 5-O-(1-Carboxyvinyl)-3-phosphoshikimate (R03460, EC 2.5.1.19). Catalysed by 3-phosphoshikimate 1-carboxyvinyltransferase: aroA (FIP56_04255).
Step 7: 5-O-(1-Carboxyvinyl)-3-phosphoshikimate <=> Chorismate. 5-O-(1-Carboxyvinyl)-3-phosphoshikimate <=> Chorismate + Orthophosphate (R01714, EC 4.2.3.5). Catalysed by chorismate synthase: aroC (FIP56_02030).

## Tryptophan biosynthesis, chorismate => tryptophan (module M00023, complete in this genome)
Step 1: Chorismate <=> Anthranilate. Chorismate + Ammonia <=> Anthranilate + Pyruvate + H2O (R00985, EC 4.1.3.27). Catalysed by anthranilate synthase component I: FIP56_10255; anthranilate synthase component II: FIP56_05235, FIP56_10250. Alternatively: Chorismate + L-Glutamine <=> Anthranilate + Pyruvate + L-Glutamate (R00986, EC 4.1.3.27). Catalysed by anthranilate synthase component I: FIP56_10255; anthranilate synthase component II: FIP56_05235, FIP56_10250.
Step 2: Anthranilate <=> N-(5-Phospho-D-ribosyl)anthranilate. N-(5-Phospho-D-ribosyl)anthranilate + Diphosphate <=> Anthranilate + 5-Phospho-alpha-D-ribose 1-diphosphate (R01073, EC 2.4.2.18). Catalysed by anthranilate phosphoribosyltransferase: trpD (FIP56_10245).
Step 3: N-(5-Phospho-D-ribosyl)anthranilate <=> 1-(2-Carboxyphenylamino)-1-deoxy-D-ribulose 5-phosphate (R03509, EC 5.3.1.24). Catalysed by indole-3-glycerol phosphate synthase / phosphoribosylanthranilate isomerase: trpCF (FIP56_10230).
Step 4: 1-(2-Carboxyphenylamino)-1-deoxy-D-ribulose 5-phosphate <=> Indoleglycerol phosphate. 1-(2-Carboxyphenylamino)-1-deoxy-D-ribulose 5-phosphate <=> Indoleglycerol phosphate + CO2 + H2O (R03508, EC 4.1.1.48). Catalysed by indole-3-glycerol phosphate synthase / phosphoribosylanthranilate isomerase: trpCF.
Step 5: Indoleglycerol phosphate <=> L-Tryptophan. L-Serine + Indoleglycerol phosphate <=> L-Tryptophan + D-Glyceraldehyde 3-phosphate + H2O (R02722, EC 4.2.1.20). Catalysed by tryptophan synthase alpha chain: trpA (FIP56_09925); tryptophan synthase beta chain: trpB (FIP56_09920).

## Threonine biosynthesis, aspartate => homoserine => threonine (module M00018, complete in this genome)
Step 1: L-Aspartate <=> 4-Phospho-L-aspartate. ATP + L-Aspartate <=> ADP + 4-Phospho-L-aspartate (R00480, EC 2.7.2.4). Catalysed by aspartate kinase: lysC (FIP56_01555), FIP56_09555; bifunctional aspartokinase / homoserine dehydrogenase 1: thrA (FIP56_08120).
Step 2: 4-Phospho-L-aspartate <=> L-Aspartate 4-semialdehyde. L-Aspartate 4-semialdehyde + Orthophosphate + NADP+ <=> 4-Phospho-L-aspartate + NADPH + H+ (R02291, EC 1.2.1.11). Catalysed by aspartate-semialdehyde dehydrogenase: asd (FIP56_08125).
Step 3: L-Aspartate 4-semialdehyde <=> L-Homoserine. L-Homoserine + NAD+ <=> L-Aspartate 4-semialdehyde + NADH + H+ (R01773, EC 1.1.1.3). Catalysed by bifunctional aspartokinase / homoserine dehydrogenase 1: thrA. Alternatively: L-Homoserine + NADP+ <=> L-Aspartate 4-semialdehyde + NADPH + H+ (R01775, EC 1.1.1.3). Catalysed by bifunctional aspartokinase / homoserine dehydrogenase 1: thrA.
Step 4: L-Homoserine <=> O-Phospho-L-homoserine. ATP + L-Homoserine <=> ADP + O-Phospho-L-homoserine (R01771, EC 2.7.1.39). Catalysed by homoserine kinase: FIP56_08115.
Step 5: O-Phospho-L-homoserine <=> L-Threonine. O-Phospho-L-homoserine + H2O <=> L-Threonine + Orthophosphate (R01466, EC 4.2.3.1). Catalysed by threonine synthase: thrC (FIP56_04365), thrC (FIP56_08110).

## Leucine biosynthesis, 2-oxoisovalerate => 2-oxoisocaproate (module M00432, complete in this genome)
Step 1: 3-Methyl-2-oxobutanoic acid + Acetyl-CoA <=> alpha-Isopropylmalate. alpha-Isopropylmalate + CoA <=> Acetyl-CoA + 3-Methyl-2-oxobutanoic acid + H2O (R01213, EC 2.3.3.13). Catalysed by 2-isopropylmalate synthase: FIP56_00215.
Step 2: alpha-Isopropylmalate <=> (2R,3S)-3-Isopropylmalate. alpha-Isopropylmalate <=> 2-Isopropylmaleate + H2O (R03968, EC 4.2.1.33). Catalysed by 3-isopropylmalate/(R)-2-methylmalate dehydratase large subunit: leuC (FIP56_00210); 3-isopropylmalate/(R)-2-methylmalate dehydratase small subunit: leuD (FIP56_00205). Then: (2R,3S)-3-Isopropylmalate <=> 2-Isopropylmaleate + H2O (R04001, EC 4.2.1.33). Catalysed by 3-isopropylmalate/(R)-2-methylmalate dehydratase large subunit: leuC; 3-isopropylmalate/(R)-2-methylmalate dehydratase small subunit: leuD.
Step 3: (2R,3S)-3-Isopropylmalate => 4-Methyl-2-oxopentanoate. (2R,3S)-3-Isopropylmalate + NAD+ <=> (2S)-2-Isopropyl-3-oxosuccinate + NADH + H+ (R04426, EC 1.1.1.85). Catalysed by 3-isopropylmalate dehydrogenase: leuB (FIP56_00200). Then: 4-Methyl-2-oxopentanoate + CO2 <=> (2S)-2-Isopropyl-3-oxosuccinate (R01652). Non-enzymatic.

## Heme biosynthesis, plants and bacteria, glutamate => heme (module M00121, partly present)
Step 1: L-Glutamate <=> L-Glutamyl-tRNA(Glu). tRNA(Glu) + L-Glutamate + ATP <=> L-Glutamyl-tRNA(Glu) + Diphosphate + AMP (R05578, EC 6.1.1.17). Catalysed by glutamyl-tRNA synthetase: gltX (FIP56_01090).
Step 2: L-Glutamyl-tRNA(Glu) <=> (S)-4-Amino-5-oxopentanoate. L-Glutamyl-tRNA(Glu) + NADPH + H+ <=> (S)-4-Amino-5-oxopentanoate + tRNA(Glu) + NADP+ (R04109, EC 1.2.1.70). Catalysed by glutamyl-tRNA reductase: FIP56_08850.
Step 3: (S)-4-Amino-5-oxopentanoate <=> 5-Aminolevulinate. 5-Aminolevulinate <=> (S)-4-Amino-5-oxopentanoate (R02272, EC 5.4.3.8). Catalysed by glutamate-1-semialdehyde 2,1-aminomutase: hemL (FIP56_05465).
Step 4: 5-Aminolevulinate <=> Porphobilinogen. 2 5-Aminolevulinate <=> Porphobilinogen + 2 H2O (R00036, EC 4.2.1.24). Catalysed by porphobilinogen synthase: hemB (FIP56_07965).
Step 5: Porphobilinogen <=> Hydroxymethylbilane. 4 Porphobilinogen + H2O <=> Hydroxymethylbilane + 4 Ammonia (R00084, EC 2.5.1.61). Catalysed by hydroxymethylbilane synthase: hemC (FIP56_00630).
Step 6: Hydroxymethylbilane <=> Uroporphyrinogen III. Hydroxymethylbilane <=> Uroporphyrinogen III + H2O (R03165, EC 4.2.1.75). Catalysed by uroporphyrinogen-III synthase: FIP56_07780.
Step 7: Uroporphyrinogen III <=> Coproporphyrinogen III. Uroporphyrinogen III <=> Coproporphyrinogen III + 4 CO2 (R03197, EC 4.1.1.37). Catalysed by uroporphyrinogen decarboxylase: FIP56_09465.
Step 8: Coproporphyrinogen III <=> Protoporphyrinogen IX. Coproporphyrinogen III + Oxygen <=> Protoporphyrinogen IX + 2 CO2 + 2 H2O (R03220, EC 1.3.3.3). Catalysed by coproporphyrinogen III oxidase: hemF (FIP56_06070).
Step 9: Protoporphyrinogen IX => Protoporphyrin. Reaction R03222 or R09489 or R12605. No gene is listed for this step.
Step 10: Protoporphyrin <=> Heme. Protoporphyrin + Fe2+ <=> Heme + 2 H+ (R00310, EC 4.98.1.1). Catalysed by protoporphyrin/coproporphyrin ferrochelatase: FIP56_04975.

## Riboflavin biosynthesis, plants and bacteria, GTP => riboflavin/FMN/FAD (module M00125, partly present)
Step 1: GTP <=> 2,5-Diamino-6-(5-phospho-D-ribosylamino)pyrimidin-4(3H)-one. GTP + 4 H2O <=> Formate + 2,5-Diamino-6-(5-phospho-D-ribosylamino)pyrimidin-4(3H)-one + 2 Orthophosphate (R00425, EC 3.5.4.25). Catalysed by 3,4-dihydroxy 2-butanone 4-phosphate synthase / GTP cyclohydrolase II: ribB (FIP56_00485).
Step 2: 2,5-Diamino-6-(5-phospho-D-ribosylamino)pyrimidin-4(3H)-one <=> 5-Amino-6-(5'-phosphoribosylamino)uracil. 2,5-Diamino-6-(5-phospho-D-ribosylamino)pyrimidin-4(3H)-one + H2O <=> 5-Amino-6-(5'-phosphoribosylamino)uracil + Ammonia (R03459, EC 3.5.4.26). Catalysed by diaminohydroxyphosphoribosylaminopyrimidine deaminase / 5-amino-6-(5-phosphoribosylamino)uracil reductase: ribD (FIP56_00495).
Step 3: 5-Amino-6-(5'-phosphoribosylamino)uracil <=> 5-Amino-6-(5'-phospho-D-ribitylamino)uracil. 5-Amino-6-(5'-phospho-D-ribitylamino)uracil + NADP+ <=> 5-Amino-6-(5'-phosphoribosylamino)uracil + NADPH + H+ (R03458, EC 1.1.1.193). Catalysed by diaminohydroxyphosphoribosylaminopyrimidine deaminase / 5-amino-6-(5-phosphoribosylamino)uracil reductase: ribD.
Step 4: 5-Amino-6-(5'-phospho-D-ribitylamino)uracil <=> 5-Amino-6-(1-D-ribitylamino)uracil. Reaction R07280. No gene is listed for this step.
Step 5: New starting compound: D-Ribulose 5-phosphate <=> L-3,4-Dihydroxybutan-2-one 4-phosphate. D-Ribulose 5-phosphate <=> L-3,4-Dihydroxybutan-2-one 4-phosphate + Formate (R07281, EC 4.1.99.12). Catalysed by 3,4-dihydroxy 2-butanone 4-phosphate synthase / GTP cyclohydrolase II: ribB.
Step 6: 5-Amino-6-(1-D-ribitylamino)uracil + L-3,4-Dihydroxybutan-2-one 4-phosphate <=> 6,7-Dimethyl-8-(D-ribityl)lumazine. 5-Amino-6-(1-D-ribitylamino)uracil + L-3,4-Dihydroxybutan-2-one 4-phosphate <=> 6,7-Dimethyl-8-(D-ribityl)lumazine + 2 H2O + Orthophosphate (R04457, EC 2.5.1.78). Catalysed by 6,7-dimethyl-8-ribityllumazine synthase: FIP56_00480.
Step 7: 6,7-Dimethyl-8-(D-ribityl)lumazine <=> Riboflavin. 2 6,7-Dimethyl-8-(D-ribityl)lumazine <=> Riboflavin + 5-Amino-6-(1-D-ribitylamino)uracil (R00066, EC 2.5.1.9). Catalysed by riboflavin synthase: FIP56_00490.
Step 8: Riboflavin <=> FMN. ATP + Riboflavin <=> ADP + FMN (R00549, EC 2.7.1.26). Catalysed by riboflavin kinase / FMN adenylyltransferase: ribF (FIP56_02255).
Step 9: FMN <=> FAD. ATP + FMN <=> Diphosphate + FAD (R00161, EC 2.7.7.2). Catalysed by riboflavin kinase / FMN adenylyltransferase: ribF.

## Ubiquinone biosynthesis, prokaryotes, chorismate (+ polyprenyl-PP) => ubiquinol (module M00117, partly present)
Step 1: Chorismate <=> 4-Hydroxybenzoate. 4-Hydroxybenzoate + Pyruvate <=> Chorismate (R01302, EC 4.1.3.40). Catalysed by chorismate lyase: FIP56_01955.
Step 2: 4-Hydroxybenzoate + all-trans-Polyprenyl diphosphate <=> 4-Hydroxy-3-polyprenylbenzoate. all-trans-Polyprenyl diphosphate + 4-Hydroxybenzoate <=> 4-Hydroxy-3-polyprenylbenzoate + Diphosphate (R05000, EC 2.5.1.39). Catalysed by 4-hydroxybenzoate polyprenyltransferase: FIP56_01950.
Step 3: 4-Hydroxy-3-polyprenylbenzoate <=> 2-Polyprenylphenol. Reaction R04985. No gene is listed for this step.
Step 4: 2-Polyprenylphenol <=> 2-Polyprenyl-6-hydroxyphenol. 2-Polyprenylphenol + NADPH + H+ + Oxygen <=> 2-Polyprenyl-6-hydroxyphenol + NADP+ + H2O (R08768, EC 1.14.13.240). Catalysed by 2-polyprenylphenol 6-hydroxylase: FIP56_07085.
Step 5: 2-Polyprenyl-6-hydroxyphenol <=> 2-Polyprenyl-6-methoxyphenol. 2-Polyprenyl-6-hydroxyphenol + S-Adenosyl-L-methionine <=> 2-Polyprenyl-6-methoxyphenol + S-Adenosyl-L-homocysteine (R08769, EC 2.1.1.222). Catalysed by 2-polyprenyl-6-hydroxyphenyl methylase / 3-demethylubiquinone-9 3-methyltransferase: ubiG (FIP56_01685).
Step 6: 2-Polyprenyl-6-methoxyphenol <=> 2-Methoxy-6-all-trans-polyprenyl-1,4-benzoquinol. 2-Polyprenyl-6-methoxyphenol + Oxygen <=> 2-Methoxy-6-all-trans-polyprenyl-1,4-benzoquinol + H2O (R12658, EC 1.14.13.-). Catalysed by 2-octaprenyl-6-methoxyphenol hydroxylase: FIP56_07090.
Step 7: 2-Methoxy-6-all-trans-polyprenyl-1,4-benzoquinol <=> 5-Methoxy-2-methyl-3-(all-trans-polyprenyl)benzene-1,4-diol. S-Adenosyl-L-methionine + 2-Methoxy-6-all-trans-polyprenyl-1,4-benzoquinol <=> S-Adenosyl-L-homocysteine + 5-Methoxy-2-methyl-3-(all-trans-polyprenyl)benzene-1,4-diol (R09737, EC 2.1.1.201). Catalysed by demethylmenaquinone methyltransferase / 2-methoxy-6-polyprenyl-1,4-benzoquinol methylase: ubiE (FIP56_02350).
Step 8: 5-Methoxy-2-methyl-3-(all-trans-polyprenyl)benzene-1,4-diol <=> 3-Demethylubiquinol. 5-Methoxy-2-methyl-3-(all-trans-polyprenyl)benzene-1,4-diol + Reduced acceptor + Oxygen <=> 3-Demethylubiquinol + Acceptor + H2O (R12067, EC 1.14.99.60). Catalysed by 3-demethoxyubiquinol 3-hydroxylase: coq7 (FIP56_05075).
Step 9: 3-Demethylubiquinol <=> Ubiquinol. S-Adenosyl-L-methionine + 3-Demethylubiquinol <=> S-Adenosyl-L-homocysteine + Ubiquinol (R12657, EC 2.1.1.64). Catalysed by 2-polyprenyl-6-hydroxyphenyl methylase / 3-demethylubiquinone-9 3-methyltransferase: ubiG.

## C5 isoprenoid biosynthesis, non-mevalonate pathway (module M00096, partly present)
Step 1: D-Glyceraldehyde 3-phosphate + Pyruvate <=> 1-Deoxy-D-xylulose 5-phosphate. Pyruvate + D-Glyceraldehyde 3-phosphate <=> 1-Deoxy-D-xylulose 5-phosphate + CO2 (R05636, EC 2.2.1.7). Catalysed by 1-deoxy-D-xylulose-5-phosphate synthase: FIP56_05815.
Step 2: 1-Deoxy-D-xylulose 5-phosphate <=> 2-C-Methyl-D-erythritol 4-phosphate. 2-C-Methyl-D-erythritol 4-phosphate + NADP+ <=> 1-Deoxy-D-xylulose 5-phosphate + NADPH + H+ (R05688, EC 1.1.1.267). Catalysed by 1-deoxy-D-xylulose-5-phosphate reductoisomerase: FIP56_02420.
Step 3: 2-C-Methyl-D-erythritol 4-phosphate <=> 4-(Cytidine 5'-diphospho)-2-C-methyl-D-erythritol. 2-C-Methyl-D-erythritol 4-phosphate + CTP <=> 4-(Cytidine 5'-diphospho)-2-C-methyl-D-erythritol + Diphosphate (R05633, EC 2.7.7.60). Catalysed by 2-C-methyl-D-erythritol 4-phosphate cytidylyltransferase: FIP56_03550.
Step 4: 4-(Cytidine 5'-diphospho)-2-C-methyl-D-erythritol <=> 2-Phospho-4-(cytidine 5'-diphospho)-2-C-methyl-D-erythritol. 4-(Cytidine 5'-diphospho)-2-C-methyl-D-erythritol + ATP <=> 2-Phospho-4-(cytidine 5'-diphospho)-2-C-methyl-D-erythritol + ADP (R05634, EC 2.7.1.148). Catalysed by 4-diphosphocytidyl-2-C-methyl-D-erythritol kinase: ispE (FIP56_00690).
Step 5: 2-Phospho-4-(cytidine 5'-diphospho)-2-C-methyl-D-erythritol <=> 2-C-Methyl-D-erythritol 2,4-cyclodiphosphate. 2-Phospho-4-(cytidine 5'-diphospho)-2-C-methyl-D-erythritol <=> 2-C-Methyl-D-erythritol 2,4-cyclodiphosphate + CMP (R05637, EC 4.6.1.12). Catalysed by 2-C-methyl-D-erythritol 2,4-cyclodiphosphate synthase: ispF (FIP56_04160).
Step 6: 2-C-Methyl-D-erythritol 2,4-cyclodiphosphate <=> 1-Hydroxy-2-methyl-2-butenyl 4-diphosphate. 2-C-Methyl-D-erythritol 2,4-cyclodiphosphate + 2 Reduced ferredoxin <=> 1-Hydroxy-2-methyl-2-butenyl 4-diphosphate + H2O + 2 Oxidized ferredoxin (R08689, EC 1.17.7.1). Catalysed by (E)-4-hydroxy-3-methylbut-2-enyl-diphosphate synthase: ispG (FIP56_06565). Alternatively: 1-Hydroxy-2-methyl-2-butenyl 4-diphosphate + H2O + Oxidized flavodoxin <=> 2-C-Methyl-D-erythritol 2,4-cyclodiphosphate + Reduced flavodoxin (R10859, EC 1.17.7.3). Catalysed by (E)-4-hydroxy-3-methylbut-2-enyl-diphosphate synthase: ispG.
Step 7: 1-Hydroxy-2-methyl-2-butenyl 4-diphosphate <=> Isopentenyl diphosphate. 1-Hydroxy-2-methyl-2-butenyl 4-diphosphate + 2 Reduced ferredoxin + 2 H+ <=> Isopentenyl diphosphate + 2 Oxidized ferredoxin + H2O (R05884, EC 1.17.7.4). Catalysed by 4-hydroxy-3-methylbut-2-en-1-yl diphosphate reductase: ispH (FIP56_01820).
Step 8: Isopentenyl diphosphate <=> Dimethylallyl diphosphate. Reaction R01123. No gene is listed for this step.

## Lysine biosynthesis, DAP aminotransferase pathway, aspartate => lysine (module M00527, partly present)
Step 1: L-Aspartate <=> 4-Phospho-L-aspartate. Reaction R00480 (lysC, FIP56_09555, thrA), as in step 1 of module M00018.
Step 2: 4-Phospho-L-aspartate <=> L-Aspartate 4-semialdehyde. Reaction R02291 (asd), as in step 2 of module M00018.
Step 3: L-Aspartate 4-semialdehyde <=> (2S,4S)-4-Hydroxy-2,3,4,5-tetrahydrodipicolinate. L-Aspartate 4-semialdehyde + Pyruvate <=> (2S,4S)-4-Hydroxy-2,3,4,5-tetrahydrodipicolinate + H2O (R10147, EC 4.3.3.7). Catalysed by 4-hydroxy-tetrahydrodipicolinate synthase: FIP56_01565, dapA (FIP56_03115).
Step 4: (2S,4S)-4-Hydroxy-2,3,4,5-tetrahydrodipicolinate <=> 2,3,4,5-Tetrahydrodipicolinate. 2,3,4,5-Tetrahydrodipicolinate + NAD+ + H2O <=> (2S,4S)-4-Hydroxy-2,3,4,5-tetrahydrodipicolinate + NADH + H+ (R04198, EC 1.17.1.8). Catalysed by 4-hydroxy-tetrahydrodipicolinate reductase: FIP56_01560. Alternatively: 2,3,4,5-Tetrahydrodipicolinate + NADP+ + H2O <=> (2S,4S)-4-Hydroxy-2,3,4,5-tetrahydrodipicolinate + NADPH + H+ (R04199, EC 1.17.1.8). Catalysed by 4-hydroxy-tetrahydrodipicolinate reductase: FIP56_01560.
Step 5: 2,3,4,5-Tetrahydrodipicolinate <=> LL-2,6-Diaminoheptanedioate. Reaction R07613. No gene is listed for this step.
Step 6: LL-2,6-Diaminoheptanedioate <=> meso-2,6-Diaminoheptanedioate (R02735, EC 5.1.1.7). Catalysed by diaminopimelate epimerase: dapF (FIP56_07690).
Step 7: meso-2,6-Diaminoheptanedioate <=> L-Lysine. meso-2,6-Diaminoheptanedioate <=> L-Lysine + CO2 (R00451, EC 4.1.1.20). Catalysed by diaminopimelate decarboxylase: FIP56_01575, lysA (FIP56_08685).

## Pantothenate biosynthesis, valine/L-aspartate => pantothenate (module M00119, partly present)
Step 1: L-Valine <=> 3-Methyl-2-oxobutanoic acid. Reaction R01214 (FIP56_00220), as in step 5 of module M00019.
Step 2: 3-Methyl-2-oxobutanoic acid <=> 2-Dehydropantoate. 5,10-Methylenetetrahydrofolate + 3-Methyl-2-oxobutanoic acid + H2O <=> Tetrahydrofolate + 2-Dehydropantoate (R01226, EC 2.1.2.11). Catalysed by 3-methyl-2-oxobutanoate hydroxymethyltransferase: panB (FIP56_07540).
Step 3: 2-Dehydropantoate <=> (R)-Pantoate. (R)-Pantoate + NADP+ <=> 2-Dehydropantoate + NADPH + H+ (R02472, EC 1.1.1.169). Catalysed by 2-dehydropantoate 2-reductase: FIP56_07535.
Step 4: New starting compound: L-Aspartate <=> beta-Alanine. L-Aspartate <=> beta-Alanine + CO2 (R00489, EC 4.1.1.11, 4.1.1.15). Catalysed by aspartate 1-decarboxylase: FIP56_07550; glutamate decarboxylase: FIP56_09690.
Step 5: (R)-Pantoate + beta-Alanine <=> Pantothenate. ATP + (R)-Pantoate + beta-Alanine <=> AMP + Diphosphate + Pantothenate (R02473, EC 6.3.2.1). Catalysed by pantoate--beta-alanine ligase: panC (FIP56_07545).

## Glyoxylate cycle (module M00012, partly present)
Step 1: Acetyl-CoA + Oxaloacetate <=> Citrate. Citrate + CoA <=> Acetyl-CoA + H2O + Oxaloacetate (R00351, EC 2.3.3.1). Catalysed by citrate synthase: FIP56_09340.
Step 2: Citrate <=> cis-Aconitate. Citrate <=> cis-Aconitate + H2O (R01325, EC 4.2.1.3). Catalysed by aconitate hydratase A / 2-methylisocitrate dehydratase: acnA (FIP56_09250).
Step 3: cis-Aconitate <=> Isocitrate. Isocitrate <=> cis-Aconitate + H2O (R01900, EC 4.2.1.3). Catalysed by aconitate hydratase A / 2-methylisocitrate dehydratase: acnA.
Step 4: Isocitrate <=> Glyoxylate. Reaction R00479. No gene is listed for this step.
Step 5: Acetyl-CoA + Glyoxylate => (S)-Malate. Reaction R00472 or R00473 then R10612. No gene is listed for this step.
Step 6: (S)-Malate <=> Oxaloacetate. (S)-Malate + NAD+ <=> Oxaloacetate + NADH + H+ (R00342, EC 1.1.1.37). Catalysed by malate dehydrogenase: mdh (FIP56_05065).

## Ornithine-ammonia cycle (module M00978, partly present)
Step 1: Ammonia <=> L-Glutamine. ATP + L-Glutamate + Ammonia <=> ADP + Orthophosphate + L-Glutamine (R00253, EC 6.3.1.2). Catalysed by glutamine synthetase: FIP56_00825.
Step 2: L-Glutamine <=> Carbamoyl phosphate. 2 ATP + L-Glutamine + HCO3- + H2O <=> 2 ADP + Orthophosphate + L-Glutamate + Carbamoyl phosphate (R00575, EC 6.3.5.5). Catalysed by carbamoyl-phosphate synthase large subunit: carB (FIP56_00080); carbamoyl-phosphate synthase small subunit: carA (FIP56_00085).
Step 3: Carbamoyl phosphate <=> L-Citrulline. Reaction R01398. No gene is listed for this step.
Step 4: L-Citrulline <=> N-(L-Arginino)succinate. ATP + L-Citrulline + L-Aspartate <=> AMP + Diphosphate + N-(L-Arginino)succinate (R01954, EC 6.3.4.5). Catalysed by argininosuccinate synthase: FIP56_01370.
Step 5: N-(L-Arginino)succinate <=> L-Arginine. N-(L-Arginino)succinate <=> Fumarate + L-Arginine (R01086, EC 4.3.2.1). Catalysed by argininosuccinate lyase: argH (FIP56_01365).
Step 6: L-Arginine <=> CO2 + Ammonia. Reaction R13308. No gene is listed for this step.

## Phenylalanine biosynthesis, chorismate => phenylpyruvate => phenylalanine (module M00024, partly present)
Step 1: Chorismate <=> Prephenate (R01715, EC 5.4.99.5). Catalysed by chorismate mutase: FIP56_00145; chorismate mutase: aroH (FIP56_01825); chorismate mutase / prephenate dehydrogenase: tyrA (FIP56_00175).
Step 2: Prephenate <=> Phenylpyruvate. Prephenate <=> Phenylpyruvate + H2O + CO2 (R01373, EC 4.2.1.51, 4.2.1.91). Catalysed by cyclohexadienyl dehydratase: FIP56_00915; prephenate dehydratase: pheA (FIP56_04075).
Step 3: Phenylpyruvate <=> L-Phenylalanine. L-Phenylalanine + 2-Oxoglutarate <=> Phenylpyruvate + L-Glutamate (R00694, EC 2.6.1.1, 2.6.1.9). Catalysed by aspartate aminotransferase: FIP56_01550, FIP56_02080, FIP56_04860; histidinol-phosphate aminotransferase: hisC.

## Trehalose biosynthesis, D-glucose-1P => trehalose (module M00565, partly present)
Step 1: D-Glucose 1-phosphate <=> ADP-glucose. ATP + D-Glucose 1-phosphate <=> Diphosphate + ADP-glucose (R00948, EC 2.7.7.27). Catalysed by glucose-1-phosphate adenylyltransferase: glgC (FIP56_08180).
Step 2: ADP-glucose <=> Amylose. ADP-glucose + Amylose <=> ADP + Amylose (R02421, EC 2.4.1.21). Catalysed by starch synthase: glgA (FIP56_08175).
Step 3: Amylose <=> Starch (R02110, EC 2.4.1.18). Catalysed by 1,4-alpha-glucan branching enzyme: glgB (FIP56_08190).
Step 4: Starch <=> Maltodextrin. Reaction R11261. No gene is listed for this step.
Step 5: Maltodextrin <=> 1-alpha-D-[(1->4)-alpha-D-Glucosyl](n-1)-alpha-D-glucopyranoside. Reaction R01824. No gene is listed for this step.
Step 6: 1-alpha-D-[(1->4)-alpha-D-Glucosyl](n-1)-alpha-D-glucopyranoside <=> alpha,alpha-Trehalose. Reaction R11256. No gene is listed for this step.

## C10-C20 isoprenoid biosynthesis, bacteria (module M00364, partly present)
Step 1: Dimethylallyl diphosphate + Isopentenyl diphosphate <=> Geranyl diphosphate. Dimethylallyl diphosphate + Isopentenyl diphosphate <=> Diphosphate + Geranyl diphosphate (R01658, EC 2.5.1.1). Catalysed by farnesyl diphosphate synthase: FIP56_02485.
Step 2: Geranyl diphosphate + Isopentenyl diphosphate <=> trans,trans-Farnesyl diphosphate. Geranyl diphosphate + Isopentenyl diphosphate <=> Diphosphate + trans,trans-Farnesyl diphosphate (R02003, EC 2.5.1.10). Catalysed by farnesyl diphosphate synthase: FIP56_02485.
Step 3: trans,trans-Farnesyl diphosphate + Isopentenyl diphosphate <=> Geranylgeranyl diphosphate. Reaction R02061. No gene is listed for this step.

## Further reactions
3-Oxo-OPC8-CoA <=> OPC6-CoA. OPC6-CoA + Acetyl-CoA <=> CoA + 3-Oxo-OPC8-CoA (R07891, EC 2.3.1.16). Catalysed by acetyl-CoA acyltransferase: FIP56_02665.
3-Oxo-OPC6-CoA <=> OPC4-CoA. OPC4-CoA + Acetyl-CoA <=> CoA + 3-Oxo-OPC6-CoA (R07895, EC 2.3.1.16). Catalysed by acetyl-CoA acyltransferase: FIP56_02665.
3-Oxo-OPC4-CoA <=> (+)-7-Isojasmonic acid CoA. (+)-7-Isojasmonic acid CoA + Acetyl-CoA <=> CoA + 3-Oxo-OPC4-CoA (R07899, EC 2.3.1.16). Catalysed by acetyl-CoA acyltransferase: FIP56_02665.
Acetyl-CoA <=> Acetoacetyl-CoA. 2 Acetyl-CoA <=> CoA + Acetoacetyl-CoA (R00238, EC 2.3.1.16). Catalysed by acetyl-CoA acyltransferase: FIP56_02665.
2-Phosphoglycolate <=> Glycolate. 2-Phosphoglycolate + H2O <=> Glycolate + Orthophosphate (R01334, EC 3.1.3.18). Catalysed by phosphoglycolate phosphatase: FIP56_03300.
Glycine <=> L-Serine. 5,10-Methylenetetrahydrofolate + Glycine + H2O <=> Tetrahydrofolate + L-Serine (R00945, EC 2.1.2.1). Catalysed by glycine hydroxymethyltransferase: FIP56_03840.
Glycine <=> Ammonia. Glycine + Tetrahydrofolate + NAD+ <=> 5,10-Methylenetetrahydrofolate + Ammonia + CO2 + NADH + H+ (R01221, EC 1.4.1.27). Catalysed by glycine cleavage system P protein (glycine dehydrogenase) subunit 1: FIP56_08240; glycine cleavage system P protein (glycine dehydrogenase) subunit 2: FIP56_08235; dihydrolipoyl dehydrogenase: lpdA (FIP56_08510); glycine cleavage system T protein (aminomethyltransferase): gcvT (FIP56_08250); glycine cleavage system H protein: gcvH (FIP56_06920), gcvH (FIP56_08245).
Demethylmenaquinol <=> Menaquinol. Demethylmenaquinol + S-Adenosyl-L-methionine <=> Menaquinol + S-Adenosyl-L-homocysteine (R09736, EC 2.1.1.163). Catalysed by demethylmenaquinone methyltransferase / 2-methoxy-6-polyprenyl-1,4-benzoquinol methylase: ubiE.
D-Fructose 6-phosphate <=> D-Mannose 6-phosphate. D-Mannose 6-phosphate <=> D-Fructose 6-phosphate (R00772, EC 5.3.1.8). Catalysed by mannose-6-phosphate isomerase: FIP56_02065.
D-Mannose 6-phosphate <=> D-Mannose 1-phosphate (R01818, EC 5.4.2.8). Catalysed by phosphomannomutase: FIP56_02870.
